streptomycin biosynthesis in an organism or community that the file does not name
Subsystem of Rectum.out.p_ctg.gfa.seq.fa.len.circular.fa.137 (ParkinsonLab/ChickenGIT_modeling), a genome-scale metabolic model of an organism or community that the file does not name. It holds 5 reactions and 2 genes.

- Glucose-1-phosphate <-> D-glucose-6-phosphate in the cytosol. alpha-D-Glucose 1-phosphate 1,6-phosphomutase (EC 5.4.2.2, 2.7.5.1), encoded by Rectum_out_p_ctg_gfa_seq_fa_len_circular_406837_408369. KEGG R08639; MetaNetX MNXR102548.
- Ribose 1-phosphate <-> ribose-5-phosphate in the cytosol. D-Ribose 1,5-phosphomutase (EC 5.4.2.7, 2.7.5.6), encoded by Rectum_out_p_ctg_gfa_seq_fa_len_circular_1094225_1095385 or Rectum_out_p_ctg_gfa_seq_fa_len_circular_406837_408369. MetaNetX MNXR106810.
- alpha-D-Hexose 1-phosphate <-> alpha-D-Hexose 6-phosphate in the cytosol. alpha-D-Hexose 1-phosphate 1,6-phosphomutase (EC 5.4.2.2, 2.7.5.1), encoded by Rectum_out_p_ctg_gfa_seq_fa_len_circular_406837_408369. KEGG R03319; MetaNetX MNXR108091.
- Glucose-1-phosphate <-> beta-D-Glucose 6-phosphate in the cytosol. alpha-D-glucose 1,6-phosphomutase (EC 5.4.2.2, 2.7.5.1), encoded by Rectum_out_p_ctg_gfa_seq_fa_len_circular_406837_408369.
- Ribose 1-phosphate <-> alpha-D-Ribose 5-phosphate in the cytosol. D-Ribose 1,5-phosphomutase (EC 5.4.2.7, 2.7.5.6), encoded by Rectum_out_p_ctg_gfa_seq_fa_len_circular_1094225_1095385 or Rectum_out_p_ctg_gfa_seq_fa_len_circular_406837_408369.

Genes: Rectum_out_p_ctg_gfa_seq_fa_len_circular_406837_408369, Rectum_out_p_ctg_gfa_seq_fa_len_circular_1094225_1095385